Ubiquinone and other terpenoid-quinone biosynthesis in Salmonella enterica subsp enterica serovar Enteritidis str 543463 40 18
Subsystem of AGORA2 Salmonella enterica subsp enterica serovar Enteritidis str 543463 40 18, a genome-scale metabolic model of Salmonella enterica subsp enterica serovar Enteritidis str 543463 40 18, version 2.01. It holds 24 reactions and 18 genes.

1. oxidoreductase (2OMMBOX), EC 1.14.13.-
   2-Octaprenyl-3-methyl-6-methoxy-1,4-benzoquinone + NADPH + O2 => H2O + NADP+ + 2-Octaprenyl-3-methyl-5-hydroxy-6-methoxy-1,4-benzoquinone  (cytosol)
   Genes: 984216.3.3965_16.peg

2. 3-demethylubiquinone-9 3-o-methyltransferase (DMQMT2), EC 2.1.1.64
   S-Adenosyl-L-methionine + 2-Octaprenyl-3-methyl-5-hydroxy-6-methoxy-1,4-benzoquinone <=> S-Adenosyl-L-homocysteine + Ubiquinone-8  (cytosol)
   Genes: 984216.3.146_11.peg or 984216.3.146_11.peg or 984216.3.2938_11.peg or 984216.3.2938_11.peg

3. S-adenosylmethione:2-demthylmenaquinone methyltransferase (menaquinone 8) (AMMQT8r)
   2-Demethylmenaquinone 8 + S-Adenosyl-L-methionine <=> S-Adenosyl-L-homocysteine + H+ + Menaquinone 8  (cytosol)
   Genes: 984216.3.970.peg

4. S-adenosylmethione:2-demthylmenaquinole methyltransferase (menaquinone 8) (AMMQLT8), EC 2.1.1.163
   2-Demethylmenaquinol 8 + S-Adenosyl-L-methionine => S-Adenosyl-L-homocysteine + H+ + Menaquinol 8  (cytosol)

5. Chorismate pyruvate lyase (CHRPL), EC 4.1.3.40
   chorismate => 4-hydroxybenzoate + Pyruvate  (cytosol)
   Genes: 984216.3.1239_1.peg

6. Hydroxybenzoate octaprenyltransferase (HBZOPT), EC 2.5.1.39
   4-hydroxybenzoate + all-trans-Octaprenyl diphosphate => 3-Octaprenyl-4-hydroxybenzoate + Diphosphate  (cytosol)
   Genes: 984216.3.1238_4.peg

7. Octaprenyl-hydroxybenzoate decarboxylase (OPHBDC), EC 4.1.1.-
   3-Octaprenyl-4-hydroxybenzoate + H+ => 2-Octaprenylphenol + CO2  (cytosol)
   Genes: 984216.3.978_6.peg

8. R04987 (NOPHMO), EC 1.14.13.-
   2-Octaprenylphenol + H+ + NADPH + O2 => 2-Octaprenyl-6-hydroxyphenol + H2O + NADP+  (cytosol)
   Genes: 984216.3.2450.peg

9. 2-octaprenyl-6-hydroxyphenol methylase (OHPHM), EC 2.1.1.222, 2.1.1.64
   2-Octaprenyl-6-hydroxyphenol + S-Adenosyl-L-methionine => 2-Octaprenyl-6-methoxyphenol + S-Adenosyl-L-homocysteine + H+  (cytosol)
   Genes: 984216.3.146_11.peg or 984216.3.146_11.peg or 984216.3.2938_11.peg or 984216.3.2938_11.peg

10. 2-octaprenyl-6-methoxyphenol hydroxylase (2OMPHH), EC 1.14.13.-
   2-Octaprenyl-6-methoxyphenol + O2 => 2-Octaprenyl-6-methoxy-1,4-benzoquinone + H2O  (cytosol)
   Genes: 984216.3.2451.peg

11. 2-octaprenyl-6-methoxyphenol hydroxylase (anaerobic) (OMPHHX3), EC 1.14.13.-
   2-Octaprenyl-6-methoxyphenol + 2 ATP + 3 H2O + NAD+ => 2-Octaprenyl-6-methoxy-1,4-benzoquinol + 2 ADP + 3 H+ + NADH + 2 phosphate  (cytosol)

12. 2-Octaprenyl-6-methoxy-benzoquinol methylase (OMBZLM), EC 2.1.1.201
   2-Octaprenyl-6-methoxy-1,4-benzoquinol + S-Adenosyl-L-methionine => 2-Octaprenyl-3-methyl-6-methoxy- 1,4-benzoquinol + S-Adenosyl-L-homocysteine + H+  (cytosol)

13. 2-Octaprenyl-3-methyl-6-methoxy-1,4-benzoquinol hydroxylase (anaerobic) (OMMBLHX3), EC 1.14.13.-
   2-Octaprenyl-3-methyl-6-methoxy- 1,4-benzoquinol + 2 ATP + 3 H2O + NAD+ => 2-Octaprenyl-3-methyl-5-hydroxy-6-methoxy-1,4-benzoquinol + 2 ADP + 3 H+ + NADH + 2 phosphate  (cytosol)

14. 3-Dimethylubiquinonol 3-methyltransferase (DMQMT), EC 2.1.1.64
   2-Octaprenyl-3-methyl-5-hydroxy-6-methoxy-1,4-benzoquinol + S-Adenosyl-L-methionine => S-Adenosyl-L-homocysteine + H+ + Ubiquinol-8  (cytosol)

15. 2-Octaprenylphenol hydroxylase (anaerobic) (OPHHX3)
   2-Octaprenylphenol + 2 ATP + 3 H2O + NAD+ => 2-Octaprenyl-6-hydroxyphenol + 2 ADP + 3 H+ + NADH + 2 phosphate  (cytosol)

16. isochorismate synthase (ICHORS), EC 5.4.99.6
   chorismate <=> Isochorismate  (cytosol)
   Genes: 984216.3.103.peg

17. 2-succinyl-5-enolpyruvyl-6-hydroxy-3-cyclohexene-1-carboxylic-acid synthase (SEPHCHS), EC 2.2.1.9
   2-Oxoglutarate + H+ + Isochorismate => 2-Succinyl-5-enolpyruvyl-6-hydroxy-3-cyclohexene-1-carboxylate + CO2  (cytosol)
   Genes: 984216.3.102.peg

18. 2-succinyl-6-hydroxy-2,4-cyclohexadiene-1-carboxylate synthase (SHCHCS3), EC 4.2.99.20
   2-Succinyl-5-enolpyruvyl-6-hydroxy-3-cyclohexene-1-carboxylate => 2-Succinyl-6-hydroxy-2,4-cyclohexadiene-1-carboxylate + Pyruvate  (cytosol)
   Genes: 984216.3.101.peg

19. O-succinylbenzoate-CoA synthase (SUCBZS), EC 4.2.1.-
   2-Succinyl-6-hydroxy-2,4-cyclohexadiene-1-carboxylate => H2O + o-Succinylbenzoate  (cytosol)
   Genes: 984216.3.99.peg

20. o-succinylbenzoate-CoA ligase (SUCBZL), EC 6.2.1.26
   ATP + CoA + o-Succinylbenzoate => AMP + Diphosphate + O-Succinylbenzoyl-CoA  (cytosol)
   Genes: 984216.3.98.peg

21. 1,4-dihydroxy-2-naphthoyl-CoA synthase (DHNAS)
   H+ + O-Succinylbenzoyl-CoA => 1,4-Dihydroxy-2-naphthoyl-CoA + H2O  (cytosol)
   Genes: SEEE4018_RS25355

22. 1,4-dihydroxy-2-naphthoyl-CoA hydrolase (NCOAH)
   1,4-Dihydroxy-2-naphthoyl-CoA + H2O => CoA + 1,4-Dihydroxy-2-naphthoate + H+  (cytosol)
   Genes: 984216.3.3678.peg

23. 1,4-dihydroxy-2-naphthoate octaprenyltransferase (DHNAOT)
   1,4-Dihydroxy-2-naphthoate + all-trans-Octaprenyl diphosphate => 2-Demethylmenaquinone 8 + CO2 + H+ + Diphosphate  (cytosol)
   Genes: 984216.3.455.peg

24. naphthoate synthase (NPHS), EC 4.1.3.36
   O-Succinylbenzoyl-CoA => CoA + 1,4-Dihydroxy-2-naphthoate  (cytosol)
   Genes: 984216.3.100.peg

Genes: 984216.3.3965_16.peg, 984216.3.2451.peg, 984216.3.970.peg, 984216.3.1239_1.peg, 984216.3.455.peg, SEEE4018_RS25355, 984216.3.146_11.peg, 984216.3.2938_11.peg, 984216.3.1238_4.peg, 984216.3.103.peg, 984216.3.3678.peg, 984216.3.2450.peg, 984216.3.100.peg, 984216.3.978_6.peg, 984216.3.102.peg, 984216.3.101.peg, 984216.3.98.peg, 984216.3.99.peg